BR_LR (itsamit/BovineGut): Porphyrin and chlorophyll metabolism
Organism: an organism or community that the file does not name
37 reactions and 5 genes.
The model file names no subsystems; reactions are grouped by the subsystem or pathway that their identifiers have in BiGG, VMH, KEGG or MetaCyc, so a group may be only a fragment of its pathway.

1. L-Glutamate:tRNA(Glu) ligase (AMP-forming), EC 6.1.1.17, 6.1.1.24
   tRNA-Glu + ATP + L-Glutamate => L-Glutamyl-tRNA-Glu + PPi + AMP + H+  (c0br)
   Genes: fig|6666666.1104739.peg.1920 or fig|6666666.1104739.peg.1010

2. precorrin-8X methylmutase, EC 5.4.1.2, 5.4.99.60
   Cobalt-precorrin 8 + 2 H+ <=> Cobyrinate  (c0br)
   Genes: fig|6666666.1104739.peg.905 or fig|6666666.1104739.peg.131

3. Precorrin 8X 11,12-methylmutase, EC 5.4.1.2, 5.4.99.61
   Precorrin 8 + 3 H+ <=> Hydrogenobyrinate  (c0br)
   Genes: fig|6666666.1104739.peg.905 or fig|6666666.1104739.peg.131

4. Coproporphyrinogen:oxygen oxidoreductase(decarboxylating), EC 1.3.3.3
   ProtoporphyrinogenIX + 2 H2O + 2 CO2 <=> 2 H+ + CoproporphyrinogenIII + O2  (c0br)
   Genes: unknown gene

5. Uroporphyrinogen-III carboxy-lyase, EC 4.1.1.37
   CoproporphyrinogenIII + 4 CO2 <=> UroporphyrinogenIII + 4 H+  (c0br)
   Genes: unknown gene

6. S-Adenosyl-L-methionine:uroporphyrin-III C-methyltransferase, EC 2.1.1.107
   2 S-Adenosyl-L-methionine + UroporphyrinogenIII => Precorrin 2 + 2 S-Adenosyl-homocysteine + H+  (c0br)
   Genes: unknown gene

7. S-Adenosyl-L-methionine:uroporphyrin-III C-methyltransferase, EC 1.3.1.76
   NAD + Precorrin 2 => 2 H+ + NADH + Sirohydrochlorin  (c0br)
   Genes: unknown gene

8. S-Adenosyl-L-methionine:uroporphyrin-III C-methyltransferase, EC 4.99.1.4
   Sirohydrochlorin + Fe2+ => Siroheme + 2 H+  (c0br)
   Genes: unknown gene

9. Hydroxymethylbilane hydro-lyase(cyclizing), EC 4.2.1.75
   Hydroxymethylbilane <=> H2O + UroporphyrinogenIII  (c0br)

10. Fe(II):oxygen oxidoreductase, EC 1.16.3.1
   2 H2O + 4 fe3 => 4 Fe2+ + 4 H+ + O2  (c0br)
   Genes: unknown gene

11. protoheme ferro lyase protoporphyrin forming, EC 4.99.1.1
   Heme + 2 H+ <=> Protoporphyrin + Fe2+  (c0br)
   Genes: unknown gene

12. ATP:cobinamide Cobeta-adenosyltransferase, EC 2.5.1.17
   Cobinamide + ATP + H+ => Triphosphate + Adenosyl cobinamide  (c0br)
   Genes: unknown gene

13. Adenosyl cobinamide kinase, EC 2.7.1.156
   Adenosyl cobinamide + ATP => Adenosyl cobinamide phosphate + ADP + H+  (c0br)
   Genes: unknown gene

14. Adenosyl cobinamide phosphate guanyltransferase, EC 2.7.7.62
   Adenosyl cobinamide phosphate + GTP => PPi + Adenosylcobinamide-GDP + H+  (c0br)
   Genes: unknown gene

15. Adenosylcobalamin 5'-phosphate synthase, EC 2.7.8.26
   Adenosylcobinamide-GDP + alpha-Ribazole => Calomide + GMP + H+  (c0br)
   Genes: unknown gene

16. Nicotinate nucleotide dimethylbenzimidazole phospho D ribosyltransferase, EC 2.4.2.21
   Dimethylbenzimidazole + Nicotinate ribonucleotide => alpha-Ribazole 5'-phosphate + Niacin + H+  (c0br)
   Genes: unknown gene

17. alpha-ribazole 5-phosphate phosphatase, EC 3.1.3.73
   alpha-Ribazole 5'-phosphate + H2O => alpha-Ribazole + Phosphate  (c0br)
   Genes: unknown gene

18. 5-aminolevulinate hydro-lyase (adding 5-aminolevulinate and cyclizing; porphobilinogen-forming), EC 4.2.1.24
   2 5-Aminolevulinate => 2 H2O + H+ + Porphobilinogen  (c0br)

19. porphobilinogen:(4-[2-carboxyethyl]-3-[carboxymethyl]pyrrol-2-yl)methyltransferase (hydrolysing), EC 2.5.1.61, 4.3.1.8
   4 Porphobilinogen + H2O => 4 NH3 + Hydroxymethylbilane  (c0br)

20. L-Glutamate:tRNA(Glu) ligase (AMP-forming), EC 6.1.1.17, 6.1.1.24
   tRNA-Glu + ATP + L-Glutamate => L-Glutamyl-tRNA-Glu + PPi + AMP + H+  (c0lr)
   Genes: fig|6666666.1104740.peg.517

21. ATP:cobinamide Cobeta-adenosyltransferase, EC 2.5.1.17
   Cobinamide + H+ + ATP => Adenosyl cobinamide + Triphosphate  (c0lr)
   Genes: unknown gene

22. Adenosyl cobinamide kinase, EC 2.7.1.156
   Adenosyl cobinamide + ATP => Adenosyl cobinamide phosphate + ADP + H+  (c0lr)
   Genes: unknown gene

23. Adenosyl cobinamide phosphate guanyltransferase, EC 2.7.7.62
   Adenosyl cobinamide phosphate + GTP => Adenosylcobinamide-GDP + H+ + PPi  (c0lr)
   Genes: unknown gene

24. Adenosylcobalamin 5'-phosphate synthase, EC 2.7.8.26
   alpha-Ribazole + Adenosylcobinamide-GDP => Calomide + GMP + H+  (c0lr)
   Genes: unknown gene

25. Nicotinate nucleotide dimethylbenzimidazole phospho D ribosyltransferase, EC 2.4.2.21
   Dimethylbenzimidazole + Nicotinate ribonucleotide => alpha-Ribazole 5'-phosphate + Niacin + H+  (c0lr)
   Genes: unknown gene

26. alpha-ribazole 5-phosphate phosphatase, EC 3.1.3.73
   H2O + alpha-Ribazole 5'-phosphate => alpha-Ribazole + Phosphate  (c0lr)
   Genes: unknown gene

27. Fe(II):oxygen oxidoreductase, EC 1.16.3.1
   4 fe3 + 2 H2O => 4 Fe2+ + O2 + 4 H+  (c0lr)
   Genes: unknown gene

28. S-Adenosyl-L-methionine:uroporphyrin-III C-methyltransferase, EC 4.99.1.4
   Sirohydrochlorin + Fe2+ => Siroheme + 2 H+  (c0lr)
   Genes: unknown gene

29. protoheme ferro lyase protoporphyrin forming, EC 4.99.1.1
   Heme + 2 H+ <=> Protoporphyrin + Fe2+  (c0lr)
   Genes: unknown gene

30. Protoporphyrinogen-IX:oxygen oxidoreductase, EC 1.3.3.4
   6 H2O + 2 Protoporphyrin <=> 2 ProtoporphyrinogenIX + 3 O2  (c0lr)
   Genes: unknown gene

31. Coproporphyrinogen:oxygen oxidoreductase(decarboxylating), EC 1.3.3.3
   ProtoporphyrinogenIX + 2 H2O + 2 CO2 <=> CoproporphyrinogenIII + O2 + 2 H+  (c0lr)
   Genes: unknown gene

32. Uroporphyrinogen-III carboxy-lyase, EC 4.1.1.37
   CoproporphyrinogenIII + 4 CO2 <=> UroporphyrinogenIII + 4 H+  (c0lr)
   Genes: unknown gene

33. S-Adenosyl-L-methionine:uroporphyrin-III C-methyltransferase, EC 2.1.1.107
   2 S-Adenosyl-L-methionine + UroporphyrinogenIII => Precorrin 2 + H+ + 2 S-Adenosyl-homocysteine  (c0lr)
   Genes: unknown gene

34. S-Adenosyl-L-methionine:uroporphyrin-III C-methyltransferase, EC 1.3.1.76
   Precorrin 2 + NAD => Sirohydrochlorin + 2 H+ + NADH  (c0lr)
   Genes: unknown gene

35. Hydroxymethylbilane hydro-lyase(cyclizing), EC 4.2.1.75
   Hydroxymethylbilane <=> H2O + UroporphyrinogenIII  (c0lr)

36. 5-aminolevulinate hydro-lyase (adding 5-aminolevulinate and cyclizing; porphobilinogen-forming), EC 4.2.1.24
   2 5-Aminolevulinate => 2 H2O + H+ + Porphobilinogen  (c0lr)

37. porphobilinogen:(4-[2-carboxyethyl]-3-[carboxymethyl]pyrrol-2-yl)methyltransferase (hydrolysing), EC 2.5.1.61, 4.3.1.8
   4 Porphobilinogen + H2O => 4 NH3 + Hydroxymethylbilane  (c0lr)

Genes: fig|6666666.1104739.peg.1920, fig|6666666.1104739.peg.1010, fig|6666666.1104739.peg.905, fig|6666666.1104739.peg.131, fig|6666666.1104740.peg.517